Biosynthesis of cofactors - Rhizobium favelukesii (part 2 of 2)
KEGG pathway rhl01240
Organism: Rhizobium favelukesii (Prokaryotes > Bacteria > Alphaproteobacteria > Rhizobium)
Derived from the reference map by orthology, which does not show that the pathway is active here.

Riboflavin biosynthesis, plants and bacteria, GTP => riboflavin/FMN/FAD (module M00125, partly present):
(7) 6,7-Dimethyl-8-(D-ribityl)lumazine => Riboflavin. 2 6,7-Dimethyl-8-(D-ribityl)lumazine <=> Riboflavin + 5-Amino-6-(1-D-ribitylamino)uracil (R00066, EC 2.5.1.9). Catalysed by riboflavin synthase: ribE (LPU83_1468).
(8) Riboflavin => FMN. ATP + Riboflavin <=> ADP + FMN (R00549, EC 2.7.1.26). Catalysed by riboflavin kinase / FMN adenylyltransferase: ribF (LPU83_0943).
(9) FMN => FAD. ATP + FMN <=> Diphosphate + FAD (R00161, EC 2.7.7.2). Catalysed by riboflavin kinase / FMN adenylyltransferase: ribF.

Heme biosynthesis, plants and bacteria, glutamate => heme (module M00121, partly present):
(1) L-Glutamate => L-Glutamyl-tRNA(Glu). tRNA(Glu) + L-Glutamate + ATP <=> L-Glutamyl-tRNA(Glu) + Diphosphate + AMP (R05578, EC 6.1.1.17). Catalysed by glutamyl-tRNA synthetase: gltX1 (LPU83_3686).
(2) L-Glutamyl-tRNA(Glu) => (S)-4-Amino-5-oxopentanoate. Reaction R04109. No gene is listed for this step.
(3) (S)-4-Amino-5-oxopentanoate => 5-Aminolevulinate. Reaction R02272. No gene is listed for this step.
(4) 5-Aminolevulinate => Porphobilinogen. 2 5-Aminolevulinate <=> Porphobilinogen + 2 H2O (R00036, EC 4.2.1.24). Catalysed by porphobilinogen synthase: hemB (LPU83_1460).
(5) Porphobilinogen => Hydroxymethylbilane. 4 Porphobilinogen + H2O <=> Hydroxymethylbilane + 4 Ammonia (R00084, EC 2.5.1.61). Catalysed by hydroxymethylbilane synthase: hemC (LPU83_3933).
(6) Hydroxymethylbilane => Uroporphyrinogen III. Hydroxymethylbilane <=> Uroporphyrinogen III + H2O (R03165, EC 4.2.1.75). Catalysed by uroporphyrinogen-III synthase: hemD (LPU83_3934).
(7) Uroporphyrinogen III => Coproporphyrinogen III. Uroporphyrinogen III <=> Coproporphyrinogen III + 4 CO2 (R03197, EC 4.1.1.37). Catalysed by uroporphyrinogen decarboxylase: hemE (LPU83_4207).
(8) Coproporphyrinogen III => Protoporphyrinogen IX. Coproporphyrinogen III + Oxygen <=> Protoporphyrinogen IX + 2 CO2 + 2 H2O (R03220, EC 1.3.3.3). Catalysed by coproporphyrinogen III oxidase: hemF (LPU83_2947).
(9) Protoporphyrinogen IX => Protoporphyrin. Protoporphyrinogen IX + 3 Acceptor <=> Protoporphyrin + 3 Reduced acceptor (R12605, EC 1.3.99.-). Catalysed by protoporphyrinogen IX oxidase: LPU83_4206.
(10) Protoporphyrin => Heme. Protoporphyrin + Fe2+ <=> Heme + 2 H+ (R00310, EC 4.98.1.1). Catalysed by protoporphyrin/coproporphyrin ferrochelatase: hemH (LPU83_3545).

Pimeloyl-ACP biosynthesis, BioC-BioH pathway, malonyl-ACP => pimeloyl-ACP (module M00572, partly present):
(1) Malonyl-[acyl-carrier protein] => Malonyl-[acp] methyl ester. Reaction R09543. No gene is listed for this step.
(2) Malonyl-[acp] methyl ester => 3-Ketoglutaryl-[acp] methyl ester. Malonyl-[acp] methyl ester + Malonyl-[acyl-carrier protein] <=> 3-Ketoglutaryl-[acp] methyl ester + CO2 + Acyl-carrier protein (R10115, EC 2.3.1.179, 2.3.1.41). Catalysed by 3-oxoacyl-[acyl-carrier-protein] synthase I: fabB (LPU83_0145); 3-oxoacyl-[acyl-carrier-protein] synthase II: fabF (LPU83_1401), LPU83_2131, LPU83_2132, fabF (LPU83_pLPU83c0025).
(3) 3-Ketoglutaryl-[acp] methyl ester => 3-Hydroxyglutaryl-[acp] methyl ester. 3-Ketoglutaryl-[acp] methyl ester + NADPH + H+ <=> 3-Hydroxyglutaryl-[acp] methyl ester + NADP+ (R10116, EC 1.1.1.100). Catalysed by 3-oxoacyl-[acyl-carrier protein] reductase: LPU83_1278, fabG3 (LPU83_1399), LPU83_1921, LPU83_3239, fabG9 (LPU83_3489), LPU83_3896, LPU83_pLPU83c0438, LPU83_pLPU83d0103, LPU83_pLPU83d1155.
(4) 3-Hydroxyglutaryl-[acp] methyl ester => Enoylglutaryl-[acp] methyl ester. 3-Hydroxyglutaryl-[acp] methyl ester <=> Enoylglutaryl-[acp] methyl ester + H2O (R10117, EC 4.2.1.59). Catalysed by 3-hydroxyacyl-[acyl-carrier-protein] dehydratase: LPU83_2130, fabZ (LPU83_2572).
(5) Enoylglutaryl-[acp] methyl ester => Glutaryl-[acp] methyl ester. Enoylglutaryl-[acp] methyl ester + NADPH + H+ <=> Glutaryl-[acp] methyl ester + NADP+ (R10118, EC 1.3.1.10). Catalysed by enoyl-[acyl-carrier protein] reductase I: fabI1 (LPU83_0144), fabI (LPU83_1040).
(6) Glutaryl-[acp] methyl ester => 3-Ketopimeloyl-[acp] methyl ester. Glutaryl-[acp] methyl ester + Malonyl-[acyl-carrier protein] <=> 3-Ketopimeloyl-[acp] methyl ester + CO2 + Acyl-carrier protein (R10119, EC 2.3.1.179, 2.3.1.41). Catalysed by 3-oxoacyl-[acyl-carrier-protein] synthase I: fabB; 3-oxoacyl-[acyl-carrier-protein] synthase II: fabF, LPU83_2131, LPU83_2132.
(7) 3-Ketopimeloyl-[acp] methyl ester => 3-Hydroxypimeloyl-[acp] methyl ester. 3-Ketopimeloyl-[acp] methyl ester + NADPH + H+ <=> 3-Hydroxypimeloyl-[acp] methyl ester + NADP+ (R10120, EC 1.1.1.100). Catalysed by 3-oxoacyl-[acyl-carrier protein] reductase: LPU83_1278, fabG3, LPU83_1921, LPU83_3239, fabG9, LPU83_3896, LPU83_pLPU83c0438, LPU83_pLPU83d0103, LPU83_pLPU83d1155.
(8) 3-Hydroxypimeloyl-[acp] methyl ester => Enoylpimeloyl-[acp] methyl ester. 3-Hydroxypimeloyl-[acp] methyl ester <=> Enoylpimeloyl-[acp] methyl ester + H2O (R10121, EC 4.2.1.59). Catalysed by 3-hydroxyacyl-[acyl-carrier-protein] dehydratase: LPU83_2130, fabZ.
(9) Enoylpimeloyl-[acp] methyl ester => Pimeloyl-[acyl-carrier protein] methyl ester. Enoylpimeloyl-[acp] methyl ester + NADPH + H+ <=> Pimeloyl-[acyl-carrier protein] methyl ester + NADP+ (R10122, EC 1.3.1.10). Catalysed by enoyl-[acyl-carrier protein] reductase I: fabI1, fabI.
(10) Pimeloyl-[acyl-carrier protein] methyl ester => Pimeloyl-[acyl-carrier protein]. Reaction R09725. No gene is listed for this step.

De novo pyrimidine biosynthesis, glutamine (+ PRPP) => UMP (module M00051, partly present):
(1) L-Glutamine => Carbamoyl phosphate. 2 ATP + L-Glutamine + HCO3- + H2O <=> 2 ADP + Orthophosphate + L-Glutamate + Carbamoyl phosphate (R00575, EC 6.3.5.5). Catalysed by carbamoyl-phosphate synthase large subunit: carB (LPU83_2872); carbamoyl-phosphate synthase small subunit: carA (LPU83_2860).
(2) Carbamoyl phosphate => N-Carbamoyl-L-aspartate. Carbamoyl phosphate + L-Aspartate <=> Orthophosphate + N-Carbamoyl-L-aspartate (R01397, EC 2.1.3.2). Catalysed by aspartate carbamoyltransferase catalytic subunit: pyrB (LPU83_1698).
(3) N-Carbamoyl-L-aspartate => (S)-Dihydroorotate. (S)-Dihydroorotate + H2O <=> N-Carbamoyl-L-aspartate (R01993, EC 3.5.2.3). Catalysed by dihydroorotase: pyrC1 (LPU83_0543), pyrC3 (LPU83_1697), LPU83_pLPU83d1513.
(4) (S)-Dihydroorotate => Orotate. (S)-Dihydroorotate + Quinone <=> Orotate + Hydroquinone (R01868, EC 1.3.5.2). Catalysed by dihydroorotate dehydrogenase: pyrD (LPU83_0680).
(5) Orotate + 5-Phospho-alpha-D-ribose 1-diphosphate => Orotidine 5'-phosphate. Orotidine 5'-phosphate + Diphosphate <=> Orotate + 5-Phospho-alpha-D-ribose 1-diphosphate (R01870, EC 2.4.2.10). Catalysed by orotate phosphoribosyltransferase: pyrE (LPU83_0550).
(6) Orotidine 5'-phosphate => UMP. Orotidine 5'-phosphate <=> UMP + CO2 (R00965, EC 4.1.1.23). Catalysed by orotidine-5'-phosphate decarboxylase: pyrF (LPU83_0384).

Ubiquinone biosynthesis, prokaryotes, chorismate (+ polyprenyl-PP) => ubiquinol (module M00117, partly present):
(1) Chorismate <=> 4-Hydroxybenzoate. Reaction R01302. No gene is listed for this step.
(2) 4-Hydroxybenzoate + all-trans-Polyprenyl diphosphate => 4-Hydroxy-3-polyprenylbenzoate. all-trans-Polyprenyl diphosphate + 4-Hydroxybenzoate <=> 4-Hydroxy-3-polyprenylbenzoate + Diphosphate (R05000, EC 2.5.1.39). Catalysed by 4-hydroxybenzoate polyprenyltransferase: ubiA (LPU83_1008).
(3) 4-Hydroxy-3-polyprenylbenzoate => 2-Polyprenylphenol. Reaction R04985. No gene is listed for this step.
(4) 2-Polyprenylphenol => 2-Polyprenyl-6-hydroxyphenol. Reaction R08768. No gene is listed for this step.
(5) 2-Polyprenyl-6-hydroxyphenol => 2-Polyprenyl-6-methoxyphenol. 2-Polyprenyl-6-hydroxyphenol + S-Adenosyl-L-methionine <=> 2-Polyprenyl-6-methoxyphenol + S-Adenosyl-L-homocysteine (R08769, EC 2.1.1.222). Catalysed by 2-polyprenyl-6-hydroxyphenyl methylase / 3-demethylubiquinone-9 3-methyltransferase: ubiG1 (LPU83_3772).
(6) 2-Polyprenyl-6-methoxyphenol => 2-Methoxy-6-all-trans-polyprenyl-1,4-benzoquinol. 2-Polyprenyl-6-methoxyphenol + Oxygen <=> 2-Methoxy-6-all-trans-polyprenyl-1,4-benzoquinol + H2O (R12658, EC 1.14.13.-). Catalysed by 2-octaprenyl-6-methoxyphenol hydroxylase: ubiF (LPU83_2530), LPU83_4007.
(7) 2-Methoxy-6-all-trans-polyprenyl-1,4-benzoquinol => 5-Methoxy-2-methyl-3-(all-trans-polyprenyl)benzene-1,4-diol. S-Adenosyl-L-methionine + 2-Methoxy-6-all-trans-polyprenyl-1,4-benzoquinol <=> S-Adenosyl-L-homocysteine + 5-Methoxy-2-methyl-3-(all-trans-polyprenyl)benzene-1,4-diol (R09737, EC 2.1.1.201). Catalysed by demethylmenaquinone methyltransferase / 2-methoxy-6-polyprenyl-1,4-benzoquinol methylase: ubiE (LPU83_0436).
(8) 5-Methoxy-2-methyl-3-(all-trans-polyprenyl)benzene-1,4-diol => 3-Demethylubiquinol. Reaction R12067. No gene is listed for this step.
(9) 3-Demethylubiquinol => Ubiquinol. S-Adenosyl-L-methionine + 3-Demethylubiquinol <=> S-Adenosyl-L-homocysteine + Ubiquinol (R12657, EC 2.1.1.64). Catalysed by 2-polyprenyl-6-hydroxyphenyl methylase / 3-demethylubiquinone-9 3-methyltransferase: ubiG1.

Pyridoxal phosphate biosynthesis, erythrose-4P => pyridoxal-P (module M00124, partly present):
(1) D-Erythrose 4-phosphate <=> 4-Phospho-D-erythronate. Reaction R01825. No gene is listed for this step.
(2) 4-Phospho-D-erythronate <=> 2-Oxo-3-hydroxy-4-phosphobutanoate. Reaction R04210. No gene is listed for this step.
(3) 2-Oxo-3-hydroxy-4-phosphobutanoate <=> O-Phospho-4-hydroxy-L-threonine. O-Phospho-4-hydroxy-L-threonine + 2-Oxoglutarate <=> 2-Oxo-3-hydroxy-4-phosphobutanoate + L-Glutamate (R05085, EC 2.6.1.52). Catalysed by phosphoserine aminotransferase: serC (LPU83_3421).
(4) O-Phospho-4-hydroxy-L-threonine => 2-Amino-3-oxo-4-phosphonooxybutyrate. O-Phospho-4-hydroxy-L-threonine + NAD+ <=> 2-Amino-3-oxo-4-phosphonooxybutyrate + NADH + H+ (R05681, EC 1.1.1.262). Catalysed by 4-hydroxythreonine-4-phosphate dehydrogenase: pdxA1 (LPU83_1406).
(5) 2-Amino-3-oxo-4-phosphonooxybutyrate => 3-Amino-2-oxopropyl phosphate. 2-Amino-3-oxo-4-phosphonooxybutyrate <=> 3-Amino-2-oxopropyl phosphate + CO2 (R07406, EC 1.1.1.262). Catalysed by 4-hydroxythreonine-4-phosphate dehydrogenase: pdxA1.
(6) 3-Amino-2-oxopropyl phosphate => Pyridoxine phosphate. 3-Amino-2-oxopropyl phosphate + 1-Deoxy-D-xylulose 5-phosphate <=> Pyridoxine phosphate + Orthophosphate + 2 H2O (R05838, EC 2.6.99.2). Catalysed by pyridoxine 5-phosphate synthase: pdxJ (LPU83_2660).
(7) Pyridoxine phosphate => Pyridoxal phosphate. Pyridoxine phosphate + Oxygen <=> Hydrogen peroxide + Pyridoxal phosphate (R00278, EC 1.4.3.5). Catalysed by pyridoxamine 5'-phosphate oxidase: pdxH (LPU83_1043).

Thiamine biosynthesis, prokaryotes, AIR (+ DXP/glycine) => TMP/TPP (module M00895, partly present):
(1) Sulfur-carrier protein => Adenylyl-[sulfur-carrier protein]. Reaction R07459. No gene is listed for this step.
(2) Adenylyl-[sulfur-carrier protein] => Thiocarboxy-[sulfur-carrier protein]. Reaction R07461. No gene is listed for this step.
(3) New starting compound: Glycine => Iminoglycine. Glycine + Oxygen <=> Iminoglycine + Hydrogen peroxide (R07463, EC 1.4.3.19). Catalysed by glycine oxidase: goxB (LPU83_3048), LPU83_4033.
(4) 1-Deoxy-D-xylulose 5-phosphate + Iminoglycine + Thiocarboxy-[sulfur-carrier protein] => 2-[(2R,5Z)-2-Carboxy-4-methylthiazol-5(2H)-ylidene]ethyl phosphate. 1-Deoxy-D-xylulose 5-phosphate + Iminoglycine + Thiocarboxy-[sulfur-carrier protein] <=> 2-[(2R,5Z)-2-Carboxy-4-methylthiazol-5(2H)-ylidene]ethyl phosphate + Sulfur-carrier protein + 2 H2O (R10247, EC 2.8.1.10). Catalysed by thiazole synthase: thiG (LPU83_4035).
(5) 2-[(2R,5Z)-2-Carboxy-4-methylthiazol-5(2H)-ylidene]ethyl phosphate => 2-(2-Carboxy-4-methylthiazol-5-yl)ethyl phosphate. Reaction R09977. No gene is listed for this step.
(6) New starting compound: Aminoimidazole ribotide => 4-Amino-2-methyl-5-(phosphooxymethyl)pyrimidine. Aminoimidazole ribotide + S-Adenosyl-L-methionine <=> 4-Amino-2-methyl-5-(phosphooxymethyl)pyrimidine + 5'-Deoxyadenosine + L-Methionine + Formate + CO (R03472, EC 4.1.99.17). Catalysed by phosphomethylpyrimidine synthase: thiC (LPU83_4032).
(7) 4-Amino-2-methyl-5-(phosphooxymethyl)pyrimidine => 4-Amino-5-hydroxymethyl-2-methylpyrimidine diphosphate. ATP + 4-Amino-2-methyl-5-(phosphooxymethyl)pyrimidine <=> ADP + 4-Amino-5-hydroxymethyl-2-methylpyrimidine diphosphate (R04509, EC 2.7.4.7). Catalysed by hydroxymethylpyrimidine/phosphomethylpyrimidine kinase: thiD (LPU83_pLPU83d1793).
(8) 4-Amino-5-hydroxymethyl-2-methylpyrimidine diphosphate + 2-(2-Carboxy-4-methylthiazol-5-yl)ethyl phosphate => Thiamin monophosphate. 4-Amino-5-hydroxymethyl-2-methylpyrimidine diphosphate + 2-(2-Carboxy-4-methylthiazol-5-yl)ethyl phosphate <=> Thiamin monophosphate + Diphosphate + CO2 (R10712, EC 2.5.1.3). Catalysed by thiamine-phosphate pyrophosphorylase: thiE1 (LPU83_3495), thiE3 (LPU83_4036), LPU83_pLPU83d1792.
(9) Thiamin monophosphate => Thiamin diphosphate. Reaction R00617. No gene is listed for this step.

Pantothenate biosynthesis, valine/L-aspartate => pantothenate (module M00119, partly present):
(1) L-Valine <=> 3-Methyl-2-oxobutanoic acid. L-Valine + 2-Oxoglutarate <=> 3-Methyl-2-oxobutanoic acid + L-Glutamate (R01214, EC 2.6.1.42). Catalysed by branched-chain amino acid aminotransferase: ilvE (LPU83_1181), LPU83_2905.
(2) 3-Methyl-2-oxobutanoic acid => 2-Dehydropantoate. 5,10-Methylenetetrahydrofolate + 3-Methyl-2-oxobutanoic acid + H2O <=> Tetrahydrofolate + 2-Dehydropantoate (R01226, EC 2.1.2.11). Catalysed by 3-methyl-2-oxobutanoate hydroxymethyltransferase: LPU83_3867, panB (LPU83_pLPU83d1472).
(3) 2-Dehydropantoate => (R)-Pantoate. (R)-Pantoate + NADP+ <=> 2-Dehydropantoate + NADPH + H+ (R02472, EC 1.1.1.169). Catalysed by 2-dehydropantoate 2-reductase: panE (LPU83_1779), LPU83_pLPU83d0455.
(4) New starting compound: L-Aspartate => beta-Alanine. Reaction R00489. No gene is listed for this step.
(5) (R)-Pantoate + beta-Alanine => Pantothenate. ATP + (R)-Pantoate + beta-Alanine <=> AMP + Diphosphate + Pantothenate (R02473, EC 6.3.2.1). Catalysed by pantoate--beta-alanine ligase: panC (LPU83_pLPU83d1471).

Further reactions:
Demethylmenaquinol => Menaquinol. Demethylmenaquinol + S-Adenosyl-L-methionine <=> Menaquinol + S-Adenosyl-L-homocysteine (R09736, EC 2.1.1.163). Catalysed by demethylmenaquinone methyltransferase / 2-methoxy-6-polyprenyl-1,4-benzoquinol methylase: ubiE.
Coproporphyrin III => Fe-coproporphyrin III. Fe-coproporphyrin III + 2 H+ <=> Coproporphyrin III + Fe2+ (R11329, EC 4.99.1.9). Catalysed by protoporphyrin/coproporphyrin ferrochelatase: hemH.
D-Fructose 6-phosphate => D-Mannose 6-phosphate. D-Mannose 6-phosphate <=> D-Fructose 6-phosphate (R00772, EC 5.3.1.8). Catalysed by mannose-6-phosphate isomerase: LPU83_pLPU83d1076.
Glycine => 5-Aminolevulinate. Succinyl-CoA + Glycine <=> 5-Aminolevulinate + CoA + CO2 (R00830, EC 2.3.1.37). Catalysed by 5-aminolevulinate synthase: hemA (LPU83_3877).
Sirohydrochlorin => Siroheme. Siroheme + 2 H+ <=> Fe2+ + Sirohydrochlorin (R02864, EC 4.99.1.4). Catalysed by uroporphyrin-III C-methyltransferase / precorrin-2 dehydrogenase / sirohydrochlorin ferrochelatase: cysG1, cysG3.
D-Glucose 1-phosphate => UDP-glucose. UTP + D-Glucose 1-phosphate <=> Diphosphate + UDP-glucose (R00289, EC 2.7.7.9). Catalysed by UTP--glucose-1-phosphate uridylyltransferase: exoN (LPU83_3553).
UDP-glucose => UDP-glucuronate. UDP-glucose + H2O + 2 NAD+ <=> UDP-glucuronate + 2 NADH + 2 H+ (R00286, EC 1.1.1.22). Catalysed by UDPglucose 6-dehydrogenase: ugdH (LPU83_3230), rkpK1 (LPU83_pLPU83d0362), rkpK3 (LPU83_pLPU83d1109).
L-Gulonate => L-Gulono-1,4-lactone. L-Gulono-1,4-lactone + H2O <=> L-Gulonate (R02933, EC 3.1.1.17). Catalysed by gluconolactonase: LPU83_3729.
Thiamine => Thiamin diphosphate. ATP + Thiamine <=> AMP + Thiamin diphosphate (R00619, EC 2.7.6.2). Catalysed by thiamine pyrophosphokinase: LPU83_4070.
3-Aminopropanal => beta-Alanine. 3-Aminopropanal + NAD+ + H2O <=> beta-Alanine + NADH + H+ (R00904, EC 1.2.1.3). Catalysed by aldehyde dehydrogenase (NAD+): LPU83_pLPU83c0179, LPU83_pLPU83d0719, LPU83_pLPU83d0736, LPU83_pLPU83d1679.
8-Amino-7-(carboxyamino)nonanoate => Dethiobiotin. 8-Amino-7-(carboxyamino)nonanoate + ATP <=> Dethiobiotin + ADP + Orthophosphate (R12934, EC 6.3.3.3). Catalysed by dethiobiotin synthetase: bioD.
Chorismate => 4-Amino-4-deoxychorismate. Chorismate + L-Glutamine <=> 4-Amino-4-deoxychorismate + L-Glutamate (R01716, EC 2.6.1.85). Catalysed by para-aminobenzoate synthetase component I: pabB (LPU83_3535).
4-Amino-4-deoxychorismate => 4-Aminobenzoate. 4-Amino-4-deoxychorismate <=> 4-Aminobenzoate + Pyruvate (R05553, EC 4.1.3.38). Catalysed by 4-amino-4-deoxychorismate lyase: LPU83_3536.
Phylloquinone => Phylloquinol. Phylloquinone + NADH + H+ <=> Phylloquinol + NAD+ (R03816, EC 1.6.5.2). Catalysed by NAD(P)H dehydrogenase (quinone): LPU83_3353; NAD(P)H dehydrogenase (quinone): wrbA (LPU83_1809); NAD(P)H dehydrogenase (quinone): LPU83_2659.
Heme => Heme O. Heme + H2O + trans,trans-Farnesyl diphosphate <=> Heme O + Diphosphate (R07411, EC 2.5.1.141). Catalysed by heme o synthase: ctaB (LPU83_1052).
Heme O => Heme A. Heme O + H2O + 2 Acceptor <=> Heme A + 2 Reduced acceptor (R07412, EC 1.17.99.9). Catalysed by heme a synthase: LPU83_1496.
GTP => 7,8-Dihydroneopterin 3'-triphosphate. GTP + H2O <=> 7,8-Dihydroneopterin 3'-triphosphate + Formate (R00424, EC 3.5.4.16). Catalysed by GTP cyclohydrolase IA: folE.
7,8-Dihydroneopterin 3'-triphosphate => 6-Pyruvoyltetrahydropterin. 7,8-Dihydroneopterin 3'-triphosphate <=> 6-Pyruvoyltetrahydropterin + Triphosphate (R04286, EC 4.2.3.12). Catalysed by 6-pyruvoyltetrahydropterin/6-carboxytetrahydropterin synthase: exsC (LPU83_3547).
4-Methyl-5-(2-phosphooxyethyl)thiazole + 4-Amino-5-hydroxymethyl-2-methylpyrimidine diphosphate => Thiamin monophosphate. 4-Amino-5-hydroxymethyl-2-methylpyrimidine diphosphate + 4-Methyl-5-(2-phosphooxyethyl)thiazole <=> Diphosphate + Thiamin monophosphate (R03223, EC 2.5.1.3). Catalysed by thiamine-phosphate pyrophosphorylase: thiE1, thiE3, LPU83_pLPU83d1792.
Menaquinone => Menaquinol. Menaquinone + H+ + NADH <=> Menaquinol + NAD+ (R02964, EC 1.6.5.2). Catalysed by NAD(P)H dehydrogenase (quinone): LPU83_3353; NAD(P)H dehydrogenase (quinone): wrbA; NAD(P)H dehydrogenase (quinone): LPU83_2659.
NAD+ => NADP+. ATP + NAD+ <=> ADP + NADP+ (R00104, EC 2.7.1.23). Catalysed by NAD+ kinase: ppnK (LPU83_1503).
Dihydrofolate <=> Folate. Dihydrofolate + NAD+ <=> Folate + NADH + H+ (R02235, EC 1.5.1.3). Catalysed by dihydrofolate reductase: folA5.
Folate => Tetrahydrofolate. Tetrahydrofolate + 2 NAD+ <=> Folate + 2 NADH + 2 H+ (R00937, EC 1.5.1.3). Catalysed by dihydrofolate reductase: folA5.
Tetrahydrofolate <=> THF-L-glutamate. ATP + Tetrahydrofolate + L-Glutamate <=> ADP + Orthophosphate + THF-L-glutamate (R00942, EC 6.3.2.17). Catalysed by dihydrofolate synthase / folylpolyglutamate synthase: folC.
Folate => Tetrahydrofolate. Tetrahydrofolate + 2 NADP+ <=> Folate + 2 NADPH + 2 H+ (R00940, EC 1.5.1.3). Catalysed by dihydrofolate reductase: folA5.
Dihydrofolate <=> Folate. Dihydrofolate + NADP+ <=> Folate + NADPH + H+ (R02236, EC 1.5.1.3). Catalysed by dihydrofolate reductase: folA5.
UDP-glucuronate <=> UDP-D-galacturonate (R01385, EC 5.1.3.6). Catalysed by UDP-glucuronate 4-epimerase: lpsL (LPU83_3231).
4-Amino-5-hydroxymethyl-2-methylpyrimidine => 4-Amino-2-methyl-5-(phosphooxymethyl)pyrimidine. ATP + 4-Amino-5-hydroxymethyl-2-methylpyrimidine <=> ADP + 4-Amino-2-methyl-5-(phosphooxymethyl)pyrimidine (R03471, EC 2.7.1.49). Catalysed by hydroxymethylpyrimidine/phosphomethylpyrimidine kinase: thiD.
5-(2-Hydroxyethyl)-4-methylthiazole => 4-Methyl-5-(2-phosphooxyethyl)thiazole. ATP + 5-(2-Hydroxyethyl)-4-methylthiazole <=> ADP + 4-Methyl-5-(2-phosphooxyethyl)thiazole (R04448, EC 2.7.1.50). Catalysed by hydroxyethylthiazole kinase: thiM (LPU83_pLPU83d1791).
Enzyme N6-(dihydrolipoyl)lysine <=> Enzyme N6-(lipoyl)lysine. Enzyme N6-(dihydrolipoyl)lysine + NAD+ <=> Enzyme N6-(lipoyl)lysine + NADH + H+ (R07618, EC 1.8.1.4). Catalysed by dihydrolipoyl dehydrogenase: lpd (LPU83_2555), lpdA (LPU83_3911), lpdV (LPU83_pLPU83d0278).
Pyridoxal <=> Pyridoxal phosphate. ATP + Pyridoxal <=> ADP + Pyridoxal phosphate (R00174, EC 2.7.1.35). Catalysed by pyridoxine kinase: LPU83_4184.
L-Methionine => S-Adenosyl-L-methionine. Orthophosphate + Diphosphate + S-Adenosyl-L-methionine <=> ATP + L-Methionine + H2O (R00177, EC 2.5.1.6). Catalysed by S-adenosylmethionine synthetase: metK (LPU83_0459).
Nicotinamide => Nicotinate. Nicotinamide + H2O <=> Nicotinate + Ammonia (R01268, EC 3.5.1.19). Catalysed by nicotinamidase/pyrazinamidase: pncA (LPU83_2706).
Nicotinate => Nicotinate D-ribonucleotide. Nicotinate D-ribonucleotide + Diphosphate + ADP + Orthophosphate <=> Nicotinate + 5-Phospho-alpha-D-ribose 1-diphosphate + ATP + H2O + H+ (R01724, EC 6.3.4.21). Catalysed by nicotinate phosphoribosyltransferase: pncB (LPU83_0250).
Cob(I)alamin => Cobamide coenzyme. ATP + Cob(I)alamin <=> Triphosphate + Cobamide coenzyme (R01492, EC 2.5.1.17). Catalysed by cob(I)alamin adenosyltransferase: LPU83_3808; cob(I)alamin adenosyltransferase: cobO.
Pyridoxine <=> Pyridoxine phosphate. ATP + Pyridoxine <=> ADP + Pyridoxine phosphate (R01909, EC 2.7.1.35). Catalysed by pyridoxine kinase: LPU83_4184.
3-(4-Hydroxyphenyl)pyruvate => Homogentisate. 3-(4-Hydroxyphenyl)pyruvate + Oxygen <=> Homogentisate + CO2 (R02521, EC 1.13.11.27). Catalysed by 4-hydroxyphenylpyruvate dioxygenase: vllY (LPU83_pLPU83d0041).
L-Cysteine => [Enzyme]-S-sulfanylcysteine. [Enzyme]-cysteine + L-Cysteine <=> [Enzyme]-S-sulfanylcysteine + L-Alanine (R07460, EC 2.8.1.7). Catalysed by cysteine desulfurase: nifS (LPU83_2335).
Reduced FMN => Dimethylbenzimidazole. Reduced FMN + Oxygen <=> Dimethylbenzimidazole + D-Erythrose 4-phosphate + H2O (R09083, EC 1.13.11.79). Catalysed by 5,6-dimethylbenzimidazole synthase: bluB (LPU83_2251).
7,8-Dihydrobiopterin => Tetrahydrobiopterin. Tetrahydrobiopterin + NADP+ <=> 7,8-Dihydrobiopterin + NADPH + H+ (R11765, EC 1.5.1.3). Catalysed by dihydrofolate reductase: folA5.
THF-polyglutamate <=> THF-polyglutamate. ATP + THF-polyglutamate(n) + L-Glutamate <=> ADP + Orthophosphate + THF-polyglutamate(n+1) (R04241, EC 6.3.2.17). Catalysed by dihydrofolate synthase / folylpolyglutamate synthase: folC.

Modules complete in this genome:
Tetrahydrofolate biosynthesis, GTP => THF (M00126)
Adenine ribonucleotide biosynthesis, IMP => ADP,ATP (M00049)
Pyrimidine ribonucleotide biosynthesis, UMP => UDP/UTP,CDP/CTP (M00052)
C1-unit interconversion, prokaryotes (M00140)
NAD biosynthesis, aspartate => quinolinate => NAD (M00115)
Glutathione biosynthesis, glutamate => glutathione (M00118)
Coenzyme A biosynthesis, pantothenate => CoA (M00120)
Biotin biosynthesis, pimeloyl-ACP/CoA => biotin (M00123)
Lipoic acid biosynthesis, plants and bacteria, octanoyl-ACP => dihydrolipoyl-E2/H (M00881)
Molybdenum cofactor biosynthesis, GTP => molybdenum cofactor (M00880)
Cobalamin biosynthesis, aerobic, uroporphyrinogen III => precorrin 2 => cobyrinate a,c-diamide (M00925)
